One subsystem of ZS_bin_12_pep (JianfengLiu1/Biohydrogen_GEMs_iMeta), a genome-scale metabolic model of an organism or community that the file does not name: 5 reactions and 1 gene.
The model file names no subsystems; reactions are grouped by the subsystem or pathway that their identifiers have in BiGG, VMH, KEGG or MetaCyc, so a group may be only a fragment of its pathway.

reaction | equation | compartment | EC | gene rule | PMID
Acyl-CoA dehydrogenase (butanoyl-CoA) | Crotonoyl-CoA + H+ + NADH => Butanoyl-CoA + NAD+ | cytosol | 1.3.1.44, 1.3.1.9, 1.3.99.2 | ZS_bin_12_GM000439 | -
Acyl-CoA dehydrogenase (hexanoyl-CoA) | H+ + Trans-Hex-2-enoyl-CoA + NADH <=> Hexanoyl-CoA (n-C6:0CoA) + NAD+ | cytosol | 1.3.1.44 | ZS_bin_12_GM000439 | -
Acyl-CoA dehydrogenase (octanoyl-CoA) | NAD+ + Octanoyl-CoA (n-C8:0CoA) <=> H+ + NADH + Trans-Oct-2-enoyl-CoA | cytosol | 1.3.99.3 | ZS_bin_12_GM000439 | -
Fatty acid  CoA ligase  tetradecanoate | ATP + CoA + Tetradecanoate (n-C14:0) => AMP + Diphosphate + Tetradecanoyl-CoA (n-C14:0CoA) | cytosol | - | - | -
Acyl-CoA dehydrogenase (tetradecanoyl-CoA) | NAD+ + Tetradecanoyl-CoA (n-C14:0CoA) <=> H+ + NADH + Trans-Tetradec-2-enoyl-CoA | cytosol | 1.3.99.3 | ZS_bin_12_GM000439 | -

Subsystem: Fatty Acid Degradation